iKS1119 (Aruldoss-Immanuel/Community_model): Nucleotide Salvage Pathway
Organism: Bacteroides thetaiotaomicron VPI-5482
78 reactions and 35 genes.
The model file names no subsystems; reactions are grouped by the subsystem or pathway that their identifiers have in BiGG, VMH, KEGG or MetaCyc, so a group may be only a fragment of its pathway.

1. Ribonucleoside-diphosphate reductase (ADP), EC 1.17.4.1
   ADP + Reduced thioredoxin → dADP + H2O + Oxidized thioredoxin  (cytosol)
   Genes: BT_2145

2. deoxyadenylate kinase, EC 2.7.4.11, 2.7.4.13, 2.7.4.3
   ATP + dAMP ⇌ ADP + dADP  (cytosol)
   Genes: BT_4387

3. nucleoside-diphosphate kinase (ATP:dADP), EC 2.7.4.6
   ATP + dADP ⇌ ADP + dATP  (cytosol)
   Genes: BT_3925

4. Nucleoside triphosphate pyrophosphorylase (datp), EC 3.6.1.19, 3.6.1.9
   dATP + H2O → dAMP + H+ + Diphosphate  (cytosol)
   Genes: BT_4350 Closed in the default model.

5. 5'-nucleotidase (dAMP), EC 3.1.3.5, 3.1.3.89
   dAMP + H2O → 5'-Deoxyadenosine + Phosphate  (cytosol)
   Genes: BT_1236 or (BT_2440 and BT_2441)

6. purine-nucleoside phosphorylase (Deoxyadenosine), EC 2.4.2.1
   5'-Deoxyadenosine + Phosphate ⇌ 2-Deoxy-D-ribose 1-phosphate + Adenine  (cytosol)
   Genes: BT_1881 or BT_4554

7. deoxyuridine phosphorylase, EC 2.4.2.1, 2.4.2.2, 2.4.2.3
   Deoxyuridine + Phosphate ⇌ 2-Deoxy-D-ribose 1-phosphate + Uracil  (cytosol)
   Genes: BT_1881 or BT_4554

8. purine-nucleoside phosphorylase (Deoxyguanosine), EC 2.4.2.1, 2.4.2.4
   Deoxyguanosine + Phosphate ⇌ 2-Deoxy-D-ribose 1-phosphate + Guanine  (cytosol)
   Genes: BT_1881 or BT_4554

9. purine-nucleoside phosphorylase (Deoxyinosine), EC 2.4.2.1, 2.4.2.4
   Deoxyinosine + Phosphate ⇌ 2-Deoxy-D-ribose 1-phosphate + Hypoxanthine  (cytosol)
   Genes: BT_1881 or BT_4554

10. hypoxanthine phosphoribosyltransferase (Hypoxanthine), EC 2.4.2.8
   Hypoxanthine + 5-Phospho-alpha-D-ribose 1-diphosphate → IMP + Diphosphate  (cytosol)
   Genes: BT_4386

11. 5'-nucleotidase (IMP), EC 3.1.3.5, 3.1.3.99
   H2O + IMP → Inosine + Phosphate  (cytosol)
   Genes: BT_1236 or (BT_2440 and BT_2441)

12. Inosine hydrolase, EC 3.2.2.1, 3.2.2.2, 3.2.2.8
   Inosine + H2O → D-Ribose + Hypoxanthine  (cytosol)
   Genes: BT_2808

13. purine-nucleoside phosphorylase (Inosine), EC 2.4.2.1, 2.4.2.15
   Inosine + Phosphate ⇌ Hypoxanthine + alpha-D-Ribose 1-phosphate  (cytosol)
   Genes: BT_1881 or BT_4554

14. purine-nucleoside phosphorylase (Adenosine), EC 2.4.2.1
   Adenosine + Phosphate ⇌ Adenine + alpha-D-Ribose 1-phosphate  (cytosol)
   Genes: BT_1881 or BT_4554

15. adenine phosphoribosyltransferase, EC 2.4.2.7, 2.4.2.8
   Adenine + 5-Phospho-alpha-D-ribose 1-diphosphate → AMP + Diphosphate  (cytosol)
   Genes: BT_3267

16. purine-nucleoside phosphorylase (Xanthosine), EC 2.4.2.-, 2.4.2.1
   Phosphate + Xanthosine ⇌ alpha-D-Ribose 1-phosphate + Xanthine  (cytosol)
   Genes: BT_1881 or BT_4554

17. purine-nucleoside phosphorylase (Guanosine), EC 2.4.2.1, 2.4.2.15
   Guanosine + Phosphate ⇌ Guanine + alpha-D-Ribose 1-phosphate  (cytosol)
   Genes: BT_1881 or BT_4554

18. guanine phosphoribosyltransferase, EC 2.4.2.22, 2.4.2.7, 2.4.2.8
   Guanine + 5-Phospho-alpha-D-ribose 1-diphosphate → GMP + Diphosphate  (cytosol)
   Genes: BT_4386

19. 5'-nucleotidase (GMP), EC 3.1.3.5
   GMP + H2O → Guanosine + Phosphate  (cytosol)
   Genes: BT_1236 or (BT_2440 and BT_2441)

20. guanylate kinase (GMP:ATP), EC 2.7.4.8
   ATP + GMP ⇌ ADP + GDP  (cytosol)
   Genes: BT_2009

21. xanthine phosphoribosyltransferase, EC 2.4.2.22, 2.4.2.8
   5-Phospho-alpha-D-ribose 1-diphosphate + Xanthine → Diphosphate + Xanthosine 5'-phosphate  (cytosol)
   Genes: BT_0427 or BT_4386

22. 5'-nucleotidase (XMP), EC 3.1.3.5
   H2O + Xanthosine 5'-phosphate → Xanthosine + Phosphate  (cytosol)
   Genes: BT_1236 or (BT_2440 and BT_2441)

23. Xanthosine hydrolase, EC 3.2.2.1
   H2O + Xanthosine → Xanthine + D-Ribose  (cytosol)
   Genes: BT_2808

24. uracil phosphoribosyltransferase, EC 2.4.2.9
   5-Phospho-alpha-D-ribose 1-diphosphate + Uracil → Diphosphate + UMP  (cytosol)
   Genes: BT_2791

25. 5'-nucleotidase (UMP), EC 3.1.3.5
   H2O + UMP → Uridine + Phosphate  (cytosol)
   Genes: BT_1236 or (BT_2440 and BT_2441)

26. uridine kinase (ATP:Uridine), EC 2.7.1.213, 2.7.1.48
   ATP + Uridine → ADP + H+ + UMP  (cytosol)
   Genes: BT_0184 or BT_2527

27. UMP kinase, EC 2.7.4.14, 2.7.4.22, 2.7.4.4
   ATP + UMP → ADP + UDP  (cytosol)
   Genes: BT_2242 or BT_2060 Closed in the default model.

28. uridine kinase (GTP:Uridine), EC 2.7.1.48
   GTP + Uridine → GDP + H+ + UMP  (cytosol)
   Genes: BT_0184 or BT_2527

29. Ribonucleoside-diphosphate reductase (GDP), EC 1.17.4.1
   GDP + Reduced thioredoxin → dGDP + H2O + Oxidized thioredoxin  (cytosol)
   Genes: BT_2145

30. deoxyguanylate kinase (dGMP:ATP), EC 2.7.4.12, 2.7.4.13, 2.7.4.8
   ATP + dGMP ⇌ ADP + dGDP  (cytosol)
   Genes: BT_2009

31. nucleoside-diphosphate kinase (ATP:dGDP), EC 2.7.4.6
   ATP + dGDP ⇌ ADP + dGTP  (cytosol)
   Genes: BT_3925

32. Nucleoside triphosphate pyrophosphorylase (dgtp), EC 3.6.1.-, 3.6.1.19, 3.6.1.9
   dGTP + H2O → dGMP + H+ + Diphosphate  (cytosol)
   Genes: BT_4350

33. 5'-nucleotidase (dGMP), EC 3.1.3.5, 3.1.3.89
   dGMP + H2O → Deoxyguanosine + Phosphate  (cytosol)
   Genes: BT_1236 or (BT_2440 and BT_2441)

34. Nucleoside triphosphate tripolyhydrolase, EC 3.1.5.1
   dGTP + H2O → Deoxyguanosine + Inorganic triphosphate  (cytosol)
   Genes: BT_3460 or BT_4208

35. Ribonucleoside-diphosphate reductase (UDP), EC 1.17.4.1
   UDP + Reduced thioredoxin → dUDP + H2O + Oxidized thioredoxin  (cytosol)
   Genes: BT_2145

36. uridylate kinase (dUMP), EC 2.7.4.13, 2.7.4.4, 2.7.4.9
   ATP + dUMP ⇌ ADP + dUDP  (cytosol)
   Genes: BT_2242

37. nucleoside-diphosphate kinase (ATP:dUDP), EC 2.7.4.6
   ATP + dUDP ⇌ ADP + dUTP  (cytosol)
   Genes: BT_3925

38. dUTP diphosphatase, EC 3.6.1.-, 3.6.1.23, 3.6.1.9
   dUTP + H2O → dUMP + H+ + Diphosphate  (cytosol)
   Genes: BT_3461 or BT_4350

39. 5'-nucleotidase (dUMP), EC 3.1.3.5, 3.1.3.89
   dUMP + H2O → Deoxyuridine + Phosphate  (cytosol)
   Genes: BT_1236 or BT_4003 or (BT_2440 and BT_2441)

40. deoxyuridine kinase (ATP:Deoxyuridine), EC 2.7.1.145, 2.7.1.21
   ATP + Deoxyuridine → H+ + ADP + dUMP  (cytosol)
   Genes: BT_2275

41. thymidylate synthase, EC 2.1.1.45
   dUMP + "5,10-Methylenetetrahydrofolate" → "7,8-Dihydrofolate" + dTMP  (cytosol)
   Genes: BT_2047

42. dTMP kinase, EC 2.7.4.12, 2.7.4.13, 2.7.4.9
   dTMP + ATP ⇌ ADP + dTDP  (cytosol)

43. nucleoside-diphosphate kinase (ATP:dTDP), EC 2.7.4.6
   ATP + dTDP ⇌ ADP + dTTP  (cytosol)
   Genes: BT_3925

44. Nucleoside triphosphate pyrophosphorylase (dttp), EC 3.6.1.19, 3.6.1.9
   dTTP + H2O → dTMP + H+ + Diphosphate  (cytosol)
   Genes: BT_4350 Closed in the default model.

45. 5'-nucleotidase (dTMP), EC 3.1.3.35, 3.1.3.5, 3.1.3.89
   dTMP + H2O → Thymidine + Phosphate  (cytosol)
   Genes: BT_1236 or (BT_2440 and BT_2441)

46. thymidine kinase (ATP:thymidine), EC 2.7.1.145, 2.7.1.21
   ATP + Thymidine → ADP + dTMP + H+  (cytosol)
   Genes: BT_2275

47. nicotinate-nucleotide adenylyltransferase, EC 2.7.7.1, 2.7.7.18
   ATP + H+ + Nicotinate D-ribonucleotide ⇌ Deamino-NAD+ + Diphosphate  (cytosol)
   Genes: BT_2011

48. Nucleoside triphosphate pyrophosphorylase (ditp), EC 3.6.1.-, 3.6.1.66
   dITP + H2O → dIMP + H+ + Diphosphate  (cytosol)
   Genes: BT_4350

49. Nucleoside triphosphate pyrophosphorylase (xtp), EC 3.6.1.-, 3.6.1.66
   XTP + H2O → Xanthosine 5'-phosphate + H+ + Diphosphate  (cytosol)
   Genes: BT_4350

50. ribonucleoside-triphosphate reductase (ATP), EC 1.17.4.2
   ATP + Reduced thioredoxin → dATP + H2O + Oxidized thioredoxin  (cytosol)
   Genes: BT_1998 and BT_1999

51. ribonucleoside-triphosphate reductase (GTP), EC 1.17.4.2
   GTP + Reduced thioredoxin → dGTP + H2O + Oxidized thioredoxin  (cytosol)
   Genes: BT_1998 and BT_1999

52. Nucleoside triphosphate pyrophosphorylase (gtp), EC 3.6.1.-, 3.6.1.8, 3.6.1.9
   GTP + H2O → GMP + H+ + Diphosphate  (cytosol)
   Genes: BT_4350

53. Nucleoside triphosphate pyrophosphorylase (itp), EC 3.6.1.-, 3.6.1.8, 3.6.1.9
   ITP + H2O → H+ + Diphosphate + IMP  (cytosol)
   Genes: BT_4350

54. nucleoside-diphosphate kinase (ATP:UDP), EC 2.7.4.6
   ATP + UDP ⇌ ADP + UTP  (cytosol)
   Genes: BT_3925

55. ribonucleoside-triphosphate reductase (UTP), EC 1.17.4.2
   Reduced thioredoxin + UTP → dUTP + H2O + Oxidized thioredoxin  (cytosol)
   Genes: BT_1998 and BT_1999

56. Nucleoside triphosphate pyrophosphorylase (utp), EC 3.6.1.8, 3.6.1.9
   H2O + UTP → H+ + Diphosphate + UMP  (cytosol)
   Genes: BT_4350

57. cytidylate kinase (CMP), EC 2.7.4.14, 2.7.4.25
   ATP + CMP ⇌ ADP + CDP  (cytosol)
   Genes: BT_2060 or BT_2093

58. Ribonucleoside-diphosphate reductase (CDP), EC 1.17.4.1
   CDP + Reduced thioredoxin → dCDP + H2O + Oxidized thioredoxin  (cytosol)
   Genes: BT_2145

59. nucleoside-diphosphate kinase (ATP:dCDP), EC 2.7.4.6
   ATP + dCDP ⇌ ADP + dCTP  (cytosol)
   Genes: BT_3925

60. Nucleoside triphosphate pyrophosphorylase (dctp), EC 3.6.1.12, 3.6.1.65, 3.6.1.9
   dCTP + H2O → dCMP + H+ + Diphosphate  (cytosol)
   Genes: BT_4350 Closed in the default model.

61. 5'-nucleotidase (dCMP), EC 3.1.3.5, 3.1.3.89
   dCMP + H2O → Deoxycytidine + Phosphate  (cytosol)
   Genes: BT_1236 or (BT_2440 and BT_2441)

62. deoxycytidine deaminase, EC 3.5.4.5
   H2O + H+ + Deoxycytidine → Ammonium + Deoxyuridine  (cytosol)
   Genes: BT_1539

63. cytidylate kinase (dCMP), EC 2.7.4.13, 2.7.4.14, 2.7.4.25
   ATP + dCMP ⇌ ADP + dCDP  (cytosol)
   Genes: BT_2060 or BT_2093

64. nucleoside-diphosphate kinase (ATP:CDP), EC 2.7.4.6
   ATP + CDP ⇌ ADP + CTP  (cytosol)
   Genes: BT_3925

65. ribonucleoside-triphosphate reductase (CTP), EC 1.17.4.2
   CTP + Reduced thioredoxin → dCTP + H2O + Oxidized thioredoxin  (cytosol)
   Genes: BT_1998 and BT_1999

66. Nucleoside triphosphate pyrophosphorylase (ctp), EC 3.6.1.65, 3.6.1.8, 3.6.1.9
   CTP + H2O → CMP + H+ + Diphosphate  (cytosol)
   Genes: BT_4350 Closed in the default model.

67. AMP nucleosidase, EC 3.2.2.4
   AMP + H2O → alpha-D-Ribose 5-phosphate + Adenine  (cytosol)
   Genes: BT_0888

68. adenylate kinase, EC 2.7.4.3
   AMP + ATP ⇌ 2 ADP  (cytosol)
   Genes: BT_4387

69. 5'-nucleotidase (CMP), EC 3.1.3.5, 3.1.3.91
   CMP + H2O → Cytidine + Phosphate  (cytosol)
   Genes: BT_1236 or (BT_2440 and BT_2441)

70. ATPcytidine 5-phosphotransferase, EC 2.7.1.213, 2.7.1.48
   Cytidine + ATP → CMP + H+ + ADP  (cytosol)
   Genes: BT_0184 or BT_2527

71. cytidine kinase (GTP), EC 2.7.1.213, 2.7.1.48
   Cytidine + GTP → CMP + GDP + H+  (cytosol)
   Genes: BT_0184 or BT_2527

72. cytidine deaminase, EC 3.5.4.5
   Cytidine + H+ + H2O → Ammonium + Uridine  (cytosol)
   Genes: BT_1539

73. 5'-nucleotidase (AMP), EC 3.1.3.5
   AMP + H2O → Adenosine + Phosphate  (cytosol)
   Genes: BT_1236 or (BT_2440 and BT_2441)

74. nucleoside-diphosphate kinase (ATP:GDP), EC 2.7.4.6
   ATP + GDP ⇌ ADP + GTP  (cytosol)
   Genes: BT_3925

75. Ap4A synthetase, EC 2.7.7
   2 ATP + H+ → "P1,P4-Bis(5'-adenosyl) tetraphosphate" + Diphosphate  (cytosol)
   Genes: BT_2122 Closed in the default model.

76. Malonic semialdehyde reductase, EC 1.1.1.-, 1.1.1.298
   Malonate semialdehyde + H+ + NADPH → 3-Hydroxypropanoate + NADP+  (cytosol)
   Genes: BT_0409 Closed in the default model.

77. Nucleoside triphosphate pyrophosphorylase (atp), EC 3.6.1.8, 3.6.1.9
   ATP + H2O → AMP + H+ + Diphosphate  (cytosol)
   Genes: BT_4350 Closed in the default model.

78. Nucleoside-triphosphatase (GTP), EC 3.6.1.15, 3.6.1.5, 3.6.5.1
   GTP + H2O → GDP + H+ + Phosphate  (cytosol)
   Genes: BT_2258 or BT_4049 Closed in the default model.